One subsystem of Lactobacillus florum DSM 22689 = JCM 16035 (Tjmoutinho/Lactobacillus), a genome-scale metabolic model of Fructilactobacillus florum DSM 22689 = JCM 16035: 7 reactions and 6 genes.
The model file names no subsystems; reactions are grouped by the subsystem or pathway that their identifiers have in BiGG, VMH, KEGG or MetaCyc, so a group may be only a fragment of its pathway.

- H2O + NAD + 3-Methylsalicylaldehyde <-> NADH + 2 H+ + 3-Methylsalicylate in the cytosol. rxn04723 (EC 1.2.1.-), encoded by 1423745_._3_._peg_._1144.
- NAD + (2-Naphthyl)methanol <-> NADH + H+ + 2-Naphthaldehyde in the cytosol. (2-naphthyl)methanol:NAD+ oxidoreductase (EC 1.1.1.1), encoded by 1423745_._3_._peg_._257 or 1423745_._3_._peg_._765 or 1423745_._3_._peg_._766 or 1423745_._3_._peg_._767 or 1423745_._3_._peg_._768.
- H2O + NAD + 2-Naphthaldehyde <-> NADH + 2 H+ + 2-Naphthoic acid in the cytosol. rxn04737 (EC 1.2.1.-), encoded by 1423745_._3_._peg_._1144.
- H2O + NAD + Salicylaldehyde <-> NADH + 2 H+ + SALC in the cytosol. salicylaldehyde:NAD+ oxidoreductase (EC 1.2.1.-, 1.2.1.65), encoded by 1423745_._3_._peg_._1144.
- NAD + 1-Naphthalenemethanol <-> NADH + H+ + 1-Naphthaldehyde in the cytosol. 1-hydroxymethylnaphthalene:NAD+ oxidoreductase (EC 1.1.1.1), encoded by 1423745_._3_._peg_._257 or 1423745_._3_._peg_._765 or 1423745_._3_._peg_._766 or 1423745_._3_._peg_._767 or 1423745_._3_._peg_._768.
- H2O + NAD + 1-Naphthaldehyde <-> NADH + 2 H+ + 1-Naphthoic acid in the cytosol. rxn04727 (EC 1.2.1.-), encoded by 1423745_._3_._peg_._1144.
- H2O + NAD + 4-Hydroxymethylsalicylaldehyde <-> NADH + 2 H+ + 4-Hydroxymethylsalicylate in the cytosol. rxn04744 (EC 1.2.1.-), encoded by 1423745_._3_._peg_._1144.

Genes: 1423745_._3_._peg_._1144, 1423745_._3_._peg_._257, 1423745_._3_._peg_._765, 1423745_._3_._peg_._766, 1423745_._3_._peg_._767, 1423745_._3_._peg_._768

Subsystem: Naphthalene degradation